BiGGr 562_63090: Exchange and demand reactions
Organism: Escherichia coli (genome 562.63090)
337 reactions.

Boundary reactions, extracellular space, both ways: hydrogenphosphate; carbon dioxide; iron(3+); hydron; manganese(2+); iron(2+); D-glucopyranose; zinc(2+); magnesium(2+); cob(I)alamin(1-); calcium(2+); nickel(2+); copper(2+); selenate; cobalt(2+); water; molybdate; sulfate; ammonium; potassium(1+); sodium(1+); chloride; dioxygen; tungstate; selenite(2-).
Boundary reactions, extracellular space, leaves the system: L-methionine; L-methionine (S)-S-oxide; N-acetyl-D-glucosamine; cellobiose; (R)-carnitine; hypoxanthine; L-isoleucine zwitterion; choline; (S)-lactate; L-leucine zwitterion; D-gluconate; nitrate; L-ornithinium(1+); L-glutamine; L-proline; glycerol; D-mannopyranose; adenine; gamma-aminobutyric acid; acetate; 2-oxoglutarate(2-); L-alanine; L-argininium(1+); L-aspartate(1-); pyruvate; succinate(2-); thymidine; D-ribofuranose; L-tyrosine; cytidine; 2'-deoxycytidine; fumarate(2-); D-glucitol; L-glutamate(1-); guanine; biotinate; 1,4-butanediammonium; spermidine(3+); thymine; xanthosine; 1-(5-hydroxy-2-oxo-2,3-dihydroimidazol-4-yl)urea; uracil; L-valine zwitterion; 7H-xanthine; 2'-deoxyguanosine; aldehydo-L-arabinose; beta-D-fructofuranose; alpha-D-galactose; D-xylopyranose; 2'-deoxyuridine; formate; glycine; dihydrogen; L-lysinium(1+); L-serine; thiamine(1+); L-tryptophan zwitterion; 2'-deoxyinosine; FMN; glutathione disulfide(2-); trimethylamine N-oxide; acetaldehyde; melibiose; sucrose; alpha,alpha-trehalose; palmitoleate; (R)-lactate; myristoleate; hydrogen sulfide; glutathionate(1-); meso-2,6-diaminopimelic acid dizwitterion; N-acetyl-beta-neuraminate; adenosine 5'-monophosphate(2-); dihydroxyacetone; alpha-L-fucose; D-Methionine; L-tartrate(2-); taurine; Maltopentaose; D-glyceraldehyde; D-glucopyranuronate; NMN(-); carbamimidic acid; beta-D-fructofuranose 6-phosphate(2-); L-rhamnopyranose; tetradecanoate; glycolate; D-glucopyranose 6-phosphate(2-); 2-dehydro-3-deoxy-D-gluconate; S-methyl-L-methionine; galactarate(2-); L-idonate; 3H-indole; trans-3-coumarate; acetoacetate; N-acetyl-D-mannosamine; aldehydo-D-galacturonate; adenosine; inosine; sn-glycerol 3-phosphate(2-); butyrate; lactose; octadecanoate; nicotinate; 2'-deoxyadenosine; D-serine; alpha-D-glucosamine 6-phosphate(1-); cadaverine(2+); oleate; cyanate; D-galactonate; glycine betaine; sulfite; L-ascorbic acid; beta-alanine; agmatinium(2+); myo-inositol hexakisphosphate(12-); hydrogenphosphite; hexanoate; L-lyxopyranose; N-Acetylmuramate; decanoate; aldehydo-D-allose; octanoate; 4-(trimethylammonio)butanoate; L-xylulose; GDP(3-); GTP(4-); trimethylammonium; D-fructofuranuronate; Maltotriose; cobinamide; Aerobactin; Coprogen; methane; cobamamide; propionate; nitric oxide; Flavin adenine dinucleotide oxidized; methanol; Fe(III)dicitrate; Fe(III)hydroxamate; Ferrichrome; Fe-enterobactin; Generic ferrioxamine-Fe-III; 3'-AMP(2-); guanosine 3'-monophosphate(2-); 3'-UMP(2-); D-glycerate; (enterobacterial common antigen)x4 core oligosaccharide lipid A.
Boundary reactions, extracellular space, leaves the system: (R)-malate(2-); mercury(2+); ferroheme b(2-); methanesulfonate; 2',3'-cyclic AMP(1-); 2',3'-cyclic GMP(1-); 2',3'-cyclic UMP(1-); sulfonatoacetate; butane-1-sulfonate; ethanesulfonate; tyraminium; IMP(2-); Fe(III)hydoxamate, unloaded; 2,3-diaminopropionate; cadmium(2+); enterobactin; Ferrichrome minus Fe(III); L-cysteinylglycine zwitterion; N,N'-diacetylchitobiose; guanosine 5'-monophosphate(2-); hydrogen peroxide; uridine 5'-monophosphate(2-); pyridoxaminium(1+); fructosyllysine(1+); Phosphoethanolamine KDO(2)-lipid (A); Hepta-acylated core oligosaccharide lipid A (E. coli); ethanolaminium(1+); hexadecanoate; D-glucarate(2-); D-alanine; D-mannitol; maltose; (R)-pantothenate; L-asparagine; citrate(3-); (S)-malate(2-); nitrite; 2-ammonio-2-deoxy-D-glucopyranose; myo-inositol; L-phenylalanine zwitterion; L-threonine zwitterion; uridine; dodecanoate; D-ribofuranose 5-phosphate(2-); glycerol 2-phosphate(2-); Hepta-acylated KDO(2)-lipid (A); cytidine 5'-monophosphate(2-); Maltohexaose; cytosine; ethanol; glycerophosphatidylethanolamine; phenylacetaldehyde; L-histidine zwitterion; dimethyl sulfoxide; (S)-propane-1,2-diol; 3-phenylpropionate; N-acetyl-alpha-D-glucosamine 1-phosphate(2-); galactitol; 1-phosphonato-alpha-D-glucuronate(3-); O-phosphonato-L-threonine(2-); formaldehyde; pyridoxine; N-acetyl-alpha-D-galactosamine; sulfur dioxide; dimethyl sulfide; N-acetyl-alpha-D-galactosamine 1-phosphate(2-); hydrogen cyanide; O(4)-phosphonatotyrosine(2-); UDP-N-acetyl-alpha-D-glucosamine(2-); UDP-N-acetyl-alpha-D-galactosamine(2-); UDP-alpha-D-glucose(2-); UDP-alpha-D-galactose(2-); UDP-alpha-D-glucuronate(3-); 1,4-alpha-D-glucan; O-phosphonato-L-serine(2-); 5'-xanthylate(2-); 2'-deoxyadenosine 5'-monophosphate(2-); 2'-deoxyinosine 5'-phosphate(2-); isethionate; arsenite(3-); thiocyanate; Ferric 2,3-dihydroxybenzoylserine; Ferroxamine minus Fe(3); choline alfoscerate; sn-glycero-3-phosphoglycerol(1-); 1-(sn-glycero-3-O-phosphonato)-1D-myo-inositol; sn-glycero-3-phosphoserine(1-); 2-phenylethanaminium; 3,4-dihydroxyphenylacetaldehyde; L-cysteine zwitterion; guanosine; orotate; 2-(alpha-D-mannosyl)-D-glycerate; L-methionine (R)-S-oxide; 2'-deoxyguanosine 5'-monophosphate(2-); (4-hydroxyphenyl)acetaldehyde; 3-(3-hydroxyphenyl)propanoate; alpha-D-mannose 6-phosphate(2-); Thiosulfate; dinitrogen oxide; Maltotetraose; D-alanyl-D-alanine zwitterion; dTMP(2-); (R)-lipoic acid; pyridoxal; D-glucopyranose 1-phosphate(2-); L-prolinylglycine zwitterion; beta-D-galactose; dUMP(2-); (R)-propane-1,2-diol; superoxide; alpha-D-galactose 1-phosphate(2-); 2'-deoxycytosine 5'-monophosphate(2-); 2',3'-cyclic CMP(1-); 3'-CMP(2-); 7H-purine-2,6,8-triol; shikimate; Coprogen unloaded (no Fe(III)); silver(1+); D-cysteine zwitterion; O-acetyl-L-serine; copper(1+); aerobactinate(3-); dopaminium(1+); D-tartrate(2-); L-galactonate; L-homoserine; (S)-carnitine; L-alanine-D-glutamate-meso-2,6-diaminoheptanedioate-D-alanine; 5-dehydro-D-gluconate; L-alanine-D-glutamate-meso-2,6-diaminoheptanedioate; psicosyllysine(1+); N-Acetyl-D-glucosamine(anhydrous)N-Acetylmuramic acid; propanal; L-alanyl-D-glutamate(1-); S-methyl-5-thio-D-ribofuranose; L-alanyl-L-glutamate(1-); tetracycline zwitterion; minocycline zwitterion; hydroquinone O-beta-D-glucopyranoside; D-xylonate; (2R,4S)-2-methyltetrahydrofuran-2,3,3,4-tetrol; doxorubicin; 3-sulfopropanediol(1-); caesium(1+); Fusidic acid; methylphosphonate(1-); chloramphenicol; novobiocin; 2-deoxy-D-glucopyranose.
Boundary reactions, extracellular space, leaves the system: 6-sulfo-alpha-D-quinovose(1-); N-(4-aminobenzoyl)-L-glutamate; rifampicin; 1-O-methyl-Beta-D-glucuronate; (-)-quinic acid; 3-hydroxypropionate.
Boundary reactions, cytosol, leaves the system: S-adenosyl-4-methylthio-2-oxobutanoate; 5-deoxy-D-ribose; oxamate; ammonioacetaldehyde; p-cresol; (2R,4S)-2-methyltetrahydrofuran-2,3,3,4-tetrol.